Generic genome-scale metabolic model of Homo sapiens (QuantitativeBiology/ai-hackathon-humangem): Transport reactions (part 21 of 21)
Organism: Homo sapiens
4018 reactions and 538 genes.

reaction | equation | compartment | EC | gene rule | PMID
transport of D-ornithine (cytosol to extracellular) | D-ornithine [cytosol] ⇌ D-ornithine [extracellular] | several | - | - | -
Transport of Ornithine, Extracellular Space | D-ornithine [cytosol] + H+ [extracellular] ⇌ D-ornithine [extracellular] + H+ [cytosol] | several | - | - | 12807890
transport of creatinine (cytosol to extracellular) | creatinine [cytosol] ⇌ creatinine [extracellular] | several | - | SLC22A2 | -
transport of creatinine (cytosol to extracellular) | creatinine [extracellular] + H+ [extracellular] → creatinine [cytosol] + H+ [cytosol] | several | - | SLC47A1 or SLC47A2 | -
transport of guanidine (cytosol to extracellular) | guanidine [cytosol] ⇌ guanidine [extracellular] | several | - | SLC22A3 or SLC22A1 | -
transport of guanidine (cytosol to extracellular) | guanidine [extracellular] + H+ [extracellular] → guanidine [cytosol] + H+ [cytosol] | several | - | SLC47A1 or SLC47A2 | -
transport of metformin (cytosol to extracellular) | metformin [cytosol] ⇌ metformin [extracellular] | several | - | SLC22A2 or SLC22A1 | -
transport of metformin (cytosol to extracellular) | H+ [extracellular] + metformin [extracellular] → H+ [cytosol] + metformin [cytosol] | several | - | SLC47A1 or SLC47A2 | -
Vitamin Transport by ABCa4 | ATP [cytosol] + H2O [cytosol] + retinal [extracellular] → ADP [cytosol] + H+ [cytosol] + Pi [cytosol] + retinal [cytosol] | several | - | ABCA4 | -
Transport of Retinal | retinal [cytosol] ⇌ retinal [extracellular] | several | - | - | 24870542
Transport of 6Z,9Z-Octadecadienoylcarnitine | (6Z,9Z)-octadecadienoylcarnitine [cytosol] + Na+ [cytosol] → (6Z,9Z)-octadecadienoylcarnitine [extracellular] + Na+ [extracellular] | several | - | SLC22A5 | -
Transport of 6Z,9Z-Octadecadienoylcarnitine | (6Z,9Z)-octadecadienoylcarnitine [extracellular] ⇌ (6Z,9Z)-octadecadienoylcarnitine [cytosol] | several | - | - | -
Transport of L-Oleoylcarnitine | Na+ [cytosol] + octadecenoylcarnitine(5) [cytosol] → Na+ [extracellular] + octadecenoylcarnitine(5) [extracellular] | several | - | SLC22A5 | -
Transport of L-Oleoylcarnitine | octadecenoylcarnitine(5) [extracellular] ⇌ octadecenoylcarnitine(5) [cytosol] | several | - | - | -
Transport of O-Octadecanoyl-R-Carnitine | Na+ [cytosol] + stearoylcarnitine [cytosol] → Na+ [extracellular] + stearoylcarnitine [extracellular] | several | - | SLC22A5 | -
Transport of O-Octadecanoyl-R-Carnitine | stearoylcarnitine [extracellular] ⇌ stearoylcarnitine [cytosol] | several | - | - | -
Transport of Palmitoleoyl-Carnitine | Na+ [cytosol] + palmitoleoyl-carnitine [cytosol] → Na+ [extracellular] + palmitoleoyl-carnitine [extracellular] | several | - | SLC22A5 | -
Transport of Palmitoleoyl-Carnitine | palmitoleoyl-carnitine [extracellular] ⇌ palmitoleoyl-carnitine [cytosol] | several | - | - | -
Transport of Tetradecanoyl Carnitine, Sodium Symport | Na+ [cytosol] + tetradecenoylcarnitine(5) [cytosol] ⇌ Na+ [extracellular] + tetradecenoylcarnitine(5) [extracellular] | several | 3.1.1.4 | - | -
Transport of Tetradecanoyl Carnitine | tetradecenoylcarnitine(5) [extracellular] ⇌ tetradecenoylcarnitine(5) [cytosol] | several | - | - | 19720082
Transport of 12-Hydroperoxyeicosa-5, 8, 10, 14-Tetraenoate, by FATP | 12(S)-HPETE [cytosol] + ATP [cytosol] + H2O [cytosol] → 12(S)-HPETE [extracellular] + ADP [cytosol] + H+ [cytosol] + Pi [cytosol] | several | 3.1.1.4 | - | 9831619, 5555776, 23104810
Transport of 12-Hydroperoxyeicosa-5, 8, 10, 14-Tetraenoate, by Diffusion | 12(S)-HPETE [extracellular] → 12(S)-HPETE [cytosol] | several | - | - | 17494091, 17164132, 8593700
Transport of 15(S)-HPETE, Active Transport | 15(S)-HPETE [cytosol] + ATP [cytosol] + H2O [cytosol] → 15(S)-HPETE [extracellular] + ADP [cytosol] + H+ [cytosol] + Pi [cytosol] | several | 3.1.1.4 | - | 23104810
Transport of 15(S)-HPETE, Diffusion | 15(S)-HPETE [extracellular] → 15(S)-HPETE [cytosol] | several | - | - | 17494091, 17164132, 8593700
Transport of 5-Amino-4-Oxopentanoate, Proton Symport | 5-aminolevulinate [cytosol] + 2 H+ [cytosol] ⇌ 5-aminolevulinate [extracellular] + 2 H+ [extracellular] | several | 3.1.1.4 | SLC15A1 | 19789362
5-Aminolevulinate Transport in via Proton Symport | 5-aminolevulinate [extracellular] + H+ [extracellular] → 5-aminolevulinate [cytosol] + H+ [cytosol] | several | - | SLC15A1 or SLC36A1 | 19789362
transport of omega-muricholic acid (cytosol to extracellular) | ATP [cytosol] + H2O [cytosol] + omega-muricholic acid [cytosol] → ADP [cytosol] + H+ [cytosol] + Pi [cytosol] + omega-muricholic acid [extracellular] | several | - | ABCB11 or ABCC3 | 17404808, 19498215
transport of omega-muricholic acid (cytosol to extracellular) | 2 Na+ [extracellular] + omega-muricholic acid [extracellular] → 2 Na+ [cytosol] + omega-muricholic acid [cytosol] | several | - | SLC10A1 | 17404808, 19498215
transport of dehydrocholic acid (cytosol to extracellular) | ATP [cytosol] + H2O [cytosol] + dehydrocholic acid [cytosol] → ADP [cytosol] + H+ [cytosol] + Pi [cytosol] + dehydrocholic acid [extracellular] | several | - | ABCB11 or ABCC3 | 17404808, 19498215
transport of dehydrocholic acid (cytosol to extracellular) | 2 Na+ [extracellular] + dehydrocholic acid [extracellular] → 2 Na+ [cytosol] + dehydrocholic acid [cytosol] | several | - | SLC10A1 | 17404808, 19498215
transport of tauro-hyodeoxycholic acid (cytosol to extracellular) | ATP [cytosol] + H2O [cytosol] + tauro-hyodeoxycholic acid [cytosol] → ADP [cytosol] + H+ [cytosol] + Pi [cytosol] + tauro-hyodeoxycholic acid [extracellular] | several | - | ABCB11 or ABCC3 | 17404808, 19498215
transport of tauro-hyodeoxycholic acid (cytosol to extracellular) | 2 Na+ [extracellular] + tauro-hyodeoxycholic acid [extracellular] → 2 Na+ [cytosol] + tauro-hyodeoxycholic acid [cytosol] | several | - | SLC10A1 | 17404808, 19498215
Transport of 11, 12-EET, FATP | 11,12-EET [cytosol] + ATP [cytosol] + H2O [cytosol] → 11,12-EET [extracellular] + ADP [cytosol] + H+ [cytosol] + Pi [cytosol] | several | - | - | 23104810
Transport of 11, 12-EET, Diffusion | 11,12-EET [extracellular] → 11,12-EET [cytosol] | several | - | - | 17494091, 17164132, 8593700
Transport of 14, 15-EET, Active Transport | 14,15-EET [cytosol] + ATP [cytosol] + H2O [cytosol] → 14,15-EET [extracellular] + ADP [cytosol] + H+ [cytosol] + Pi [cytosol] | several | - | - | 9831619, 5555776, 23104810
Transport of 14, 15-EET, Diffusion | 14,15-EET [extracellular] → 14,15-EET [cytosol] | several | - | - | 17494091, 17164132, 8593700
Transport of 12S-HHT, FATP | 12(S)-HHT [cytosol] + ATP [cytosol] + H2O [cytosol] → 12(S)-HHT [extracellular] + ADP [cytosol] + H+ [cytosol] + Pi [cytosol] | several | - | - | 24653705, 9831619, 5555776, 23104810
Transport of 12S-HHT by Diffusion | 12(S)-HHT [extracellular] → 12(S)-HHT [cytosol] | several | - | - | 17494091, 17164132, 8593700
Transport of 15-Hydroxy- (8Z, 11Z, 13E)-Eicosatrienoate, Active Transport | 15(S)-HETrE [cytosol] + ATP [cytosol] + H2O [cytosol] → 15(S)-HETrE [extracellular] + ADP [cytosol] + H+ [cytosol] + Pi [cytosol] | several | - | - | 24653705, 9831619, 5555776, 23104810
Transport of 15-Hydroxy- (8Z, 11Z, 13E)-Eicosatrienoate, Active | 15(S)-HETrE [extracellular] + ATP [cytosol] + H2O [cytosol] → 15(S)-HETrE [cytosol] + ADP [cytosol] + H+ [cytosol] + Pi [cytosol] | several | - | SLC27A5 or SLC27A6 or SLC27A1 or SLC27A2 or SLC27A3 or SLC27A4 | 16868315, 17901542, 16357361, 17495600
Transport of 15(S)-HEPE, Active Transport | 15(S)-HEPE [cytosol] + ATP [cytosol] + H2O [cytosol] → 15(S)-HEPE [extracellular] + ADP [cytosol] + H+ [cytosol] + Pi [cytosol] | several | - | - | 24653705, 9831619, 5555776, 23104810
Transport of 15(S)-HEPE, Diffusion | 15(S)-HEPE [extracellular] → 15(S)-HEPE [cytosol] | several | - | - | 17494091, 17164132, 8593700
Transport of 14, 15-DIHETE, Active Transport | 14,15-DiHETE [cytosol] + ATP [cytosol] + H2O [cytosol] → 14,15-DiHETE [extracellular] + ADP [cytosol] + H+ [cytosol] + Pi [cytosol] | several | - | - | 24653705, 9831619, 5555776, 23104810
Transport of 14, 15-DIHETE, Diffusion | 14,15-DiHETE [extracellular] → 14,15-DiHETE [cytosol] | several | - | - | 17494091, 17164132, 8593700
Transport of Thromboxane B2 | ATP [cytosol] + H2O [cytosol] + thromboxane B2 [cytosol] → ADP [cytosol] + H+ [cytosol] + Pi [cytosol] + thromboxane B2 [extracellular] | several | - | - | 15070098
Transport of L-Normetanephrine | normetanephrine [extracellular] ⇌ normetanephrine [cytosol] | several | - | - | 24870542
L-Normetanephrine Seceretion via Secretory Vesicle (ATP Driven) | 2 ATP [cytosol] + 2 H2O [cytosol] + 3 normetanephrine [cytosol] → 2 ADP [cytosol] + 2 H+ [cytosol] + 3 normetanephrine [extracellular] + 2 Pi [cytosol] | several | - | - | 21749716
N-Acetylneuraminate Proton Symport | H+ [extracellular] + N-acetylneuraminate [extracellular] → H+ [cytosol] + N-acetylneuraminate [cytosol] | several | 3.1.4.12 | - | 21749716
N-Acetylneuraminate Export | N-acetylneuraminate [cytosol] → N-acetylneuraminate [extracellular] | several | - | - | 25901891
ABC-type xenobiotic transporter | ATP [cytosol] + H2O [cytosol] + 1-Docosahexenoylglycerophosphocholine (Delta 4, 7, 10, 13, 16, 19), Sn1-Lpc (22:6) [cytosol] → ADP [cytosol] + H+ [cytosol] + Pi [cytosol] + 1-Docosahexenoylglycerophosphocholine (Delta 4, 7, 10, 13, 16, 19), Sn1-Lpc (22:6) [extracellular] | several | 7.6.2.2, 7.6.2.1 | ABCB4 or ATP8B1 or ATP8B2 or ABCA1 or ATP10A | 9070263, 11355874, 25947375
ABC-type xenobiotic transporter | 1-Docosahexenoylglycerophosphocholine (Delta 4, 7, 10, 13, 16, 19), Sn1-Lpc (22:6) [extracellular] → 1-Docosahexenoylglycerophosphocholine (Delta 4, 7, 10, 13, 16, 19), Sn1-Lpc (22:6) [cytosol] | several | 7.6.2.2, 7.6.2.1 | - | 10856719
Transport of 2-Linoleoylglycerophosphocholine | ATP [cytosol] + H2O [cytosol] + 2-Linoleoylglycerophosphocholine [cytosol] → ADP [cytosol] + H+ [cytosol] + Pi [cytosol] + 2-Linoleoylglycerophosphocholine [extracellular] | several | 7.6.2.2, 7.6.2.1 | ABCB4 or ATP8B1 or ATP8B2 or ABCA1 or ATP10A | 9070263, 11355874, 25947375
Transport of 2-Linoleoylglycerophosphocholine, Vescicular | 2-Linoleoylglycerophosphocholine [extracellular] → 2-Linoleoylglycerophosphocholine [cytosol] | several | - | - | 10856719
Transport of 2-Oleoylglycerophosphocholine | ATP [cytosol] + H2O [cytosol] + 2-Oleoylglycerophosphocholine [cytosol] → ADP [cytosol] + H+ [cytosol] + Pi [cytosol] + 2-Oleoylglycerophosphocholine [extracellular] | several | 7.6.2.2, 7.6.2.1 | ABCB4 or ATP8B1 or ATP8B2 or ABCA1 or ATP10A | 9070263, 11355874, 25947375
Transport of 2-Oleoylglycerophosphocholine, Vescicular | 2-Oleoylglycerophosphocholine [extracellular] → 2-Oleoylglycerophosphocholine [cytosol] | several | - | - | 10856719
Transport of 2-Stearoylglycerophosphocholine | ATP [cytosol] + H2O [cytosol] + 2-Stearoylglycerophosphocholine [cytosol] → ADP [cytosol] + H+ [cytosol] + Pi [cytosol] + 2-Stearoylglycerophosphocholine [extracellular] | several | 7.6.2.2, 7.6.2.1 | ABCB4 or ATP8B1 or ATP8B2 or ABCA1 or ATP10A | 9070263, 11355874, 25947375
Transport of 2-Stearoylglycerophosphocholine, Vescicular | 2-Stearoylglycerophosphocholine [extracellular] → 2-Stearoylglycerophosphocholine [cytosol] | several | - | - | 10856719
Transport of 1-Arachidonoyl-Glycero-3-Phosphocholine | ATP [cytosol] + H2O [cytosol] + 1-Arachidonoyl-Glycero-3-Phosphocholine [cytosol] → ADP [cytosol] + H+ [cytosol] + Pi [cytosol] + 1-Arachidonoyl-Glycero-3-Phosphocholine [extracellular] | several | 7.6.2.2, 7.6.2.1 | ABCB4 or ATP8B1 or ATP8B2 or ABCA1 or ATP10A | 9070263, 11355874, 25947375
Transport of 1-Arachidonoyl-Glycero-3-Phosphocholine, Vescicular | 1-Arachidonoyl-Glycero-3-Phosphocholine [extracellular] → 1-Arachidonoyl-Glycero-3-Phosphocholine [cytosol] | several | - | - | 10856719
Transport of 1-Docosahexaenoylglycerophosphocholine | ATP [cytosol] + H2O [cytosol] + 1-Docosahexaenoylglycerophosphocholine [cytosol] → ADP [cytosol] + H+ [cytosol] + Pi [cytosol] + 1-Docosahexaenoylglycerophosphocholine [extracellular] | several | 7.6.2.2, 7.6.2.1 | ABCB4 or ATP8B1 or ATP8B2 or ABCA1 or ATP10A | 9070263, 11355874, 25947375
Transport of 1-Docosahexaenoylglycerophosphocholine, Vescicular | 1-Docosahexaenoylglycerophosphocholine [extracellular] → 1-Docosahexaenoylglycerophosphocholine [cytosol] | several | - | - | 10856719
Transport of 1-Eicosadienoylglycerophosphocholine (Delta 11, 14) | ATP [cytosol] + H2O [cytosol] + 1-Eicosadienoylglycerophosphocholine (Delta 11,14) [cytosol] → ADP [cytosol] + H+ [cytosol] + Pi [cytosol] + 1-Eicosadienoylglycerophosphocholine (Delta 11,14) [extracellular] | several | 7.6.2.2, 7.6.2.1 | ABCB4 or ATP8B1 or ATP8B2 or ABCA1 or ATP10A | 9070263, 11355874, 25947375
Transport of 1-Eicosadienoylglycerophosphocholine (Delta 11, 14), Vescicular | 1-Eicosadienoylglycerophosphocholine (Delta 11,14) [extracellular] → 1-Eicosadienoylglycerophosphocholine (Delta 11,14) [cytosol] | several | - | - | 10856719
Transport of 1-Eicosatrienoylglycerophosphocholine (Delta 11, 14, 17) | ATP [cytosol] + H2O [cytosol] + 1-Eicosatrienoylglycerophosphocholine (Delta 11, 14, 17) [cytosol] → ADP [cytosol] + H+ [cytosol] + Pi [cytosol] + 1-Eicosatrienoylglycerophosphocholine (Delta 11, 14, 17) [extracellular] | several | 7.6.2.2, 7.6.2.1 | ABCB4 or ATP8B1 or ATP8B2 or ABCA1 or ATP10A | 9070263, 11355874, 25947375
transport of 1-Eicosatrienoylglycerophosphocholine (cytosol to extracellular) | 1-Eicosatrienoylglycerophosphocholine (Delta 11, 14, 17) [extracellular] → 1-Eicosatrienoylglycerophosphocholine (Delta 11, 14, 17) [cytosol] | several | - | - | 10856719
Transport of 1-Heptadecanoylglycerophosphocholine | ATP [cytosol] + H2O [cytosol] + 1-Heptadecanoylglycerophosphocholine [cytosol] → ADP [cytosol] + H+ [cytosol] + Pi [cytosol] + 1-Heptadecanoylglycerophosphocholine [extracellular] | several | 7.6.2.2, 7.6.2.1 | ABCB4 or ATP8B1 or ATP8B2 or ABCA1 or ATP10A | 9070263, 11355874, 25947375
Transport of 1-Heptadecanoylglycerophosphocholine, Vescicular | 1-Heptadecanoylglycerophosphocholine [extracellular] → 1-Heptadecanoylglycerophosphocholine [cytosol] | several | - | - | 10856719
Transport of 1-Linoleoylglycerophosphocholine (Delta 9, 12) | ATP [cytosol] + H2O [cytosol] + 1-Linoleoylglycerophosphocholine (Delta 9,12) [cytosol] → ADP [cytosol] + H+ [cytosol] + Pi [cytosol] + 1-Linoleoylglycerophosphocholine (Delta 9,12) [extracellular] | several | 7.6.2.2, 7.6.2.1 | ABCB4 or ATP8B1 or ATP8B2 or ABCA1 or ATP10A | 9070263, 11355874, 25947375
Transport of 1-Linoleoylglycerophosphocholine (Delta 9, 12), Vescicular | 1-Linoleoylglycerophosphocholine (Delta 9,12) [extracellular] → 1-Linoleoylglycerophosphocholine (Delta 9,12) [cytosol] | several | 7.6.2.2, 7.6.2.1 | - | 10856719
Transport of 1-Myristoylglycerophosphocholine | ATP [cytosol] + H2O [cytosol] + 1-Myristoylglycerophosphocholine [cytosol] → ADP [cytosol] + H+ [cytosol] + Pi [cytosol] + 1-Myristoylglycerophosphocholine [extracellular] | several | 7.6.2.2, 7.6.2.1 | ABCB4 or ATP8B1 or ATP8B2 or ABCA1 or ATP10A | 9070263, 11355874, 25947375
Transport of 1-Myristoylglycerophosphocholine, Vescicular | 1-Myristoylglycerophosphocholine [extracellular] → 1-Myristoylglycerophosphocholine [cytosol] | several | - | - | 10856719
Transport of 1-Pentadecanoylglycerophosphocholine, Sn1-Lpc (15:0) | ATP [cytosol] + H2O [cytosol] + 1-Pentadecanoylglycerophosphocholine, Sn1-Lpc (15:0) [cytosol] → ADP [cytosol] + H+ [cytosol] + Pi [cytosol] + 1-Pentadecanoylglycerophosphocholine, Sn1-Lpc (15:0) [extracellular] | several | 7.6.2.2, 7.6.2.1 | ABCB4 or ATP8B1 or ATP8B2 or ABCA1 or ATP10A | 9070263, 11355874, 25947375
Transport of 1-Pentadecanoylglycerophosphocholine, Sn1-Lpc (15:0), Vescicular | 1-Pentadecanoylglycerophosphocholine, Sn1-Lpc (15:0) [extracellular] → 1-Pentadecanoylglycerophosphocholine, Sn1-Lpc (15:0) [cytosol] | several | - | - | 10856719
transport of 1-Octadeca-Trienoylglycerophosphocholine (cytosol to extracellular) | ATP [cytosol] + H2O [cytosol] + 1-Octadeca-Trienoylglycerophosphocholine, Sn1-Lpc (18:3, Delta 9, 12, 15) [cytosol] → ADP [cytosol] + H+ [cytosol] + Pi [cytosol] + 1-Octadeca-Trienoylglycerophosphocholine, Sn1-Lpc (18:3, Delta 9, 12, 15) [extracellular] | several | 7.6.2.2, 7.6.2.1 | ABCB4 or ATP8B1 or ATP8B2 or ABCA1 or ATP10A | 9070263, 11355874, 25947375
transport of 1-Octadeca-Trienoylglycerophosphocholine (cytosol to extracellular) | 1-Octadeca-Trienoylglycerophosphocholine, Sn1-Lpc (18:3, Delta 9, 12, 15) [extracellular] → 1-Octadeca-Trienoylglycerophosphocholine, Sn1-Lpc (18:3, Delta 9, 12, 15) [cytosol] | several | - | - | 10856719
transport of 1-Octadeca-Trienoylglycerophosphocholine (cytosol to extracellular) | ATP [cytosol] + H2O [cytosol] + 1-Octadeca-Trienoylglycerophosphocholine, Sn1-Lpc (18:3, Delta 6, 9, 12) [cytosol] → ADP [cytosol] + H+ [cytosol] + Pi [cytosol] + 1-Octadeca-Trienoylglycerophosphocholine, Sn1-Lpc (18:3, Delta 6, 9, 12) [extracellular] | several | 7.6.2.2, 7.6.2.1 | ABCB4 or ATP8B1 or ATP8B2 or ABCA1 or ATP10A | 9070263, 11355874, 25947375
transport of 1-Octadeca-Trienoylglycerophosphocholine (cytosol to extracellular) | 1-Octadeca-Trienoylglycerophosphocholine, Sn1-Lpc (18:3, Delta 6, 9, 12) [extracellular] → 1-Octadeca-Trienoylglycerophosphocholine, Sn1-Lpc (18:3, Delta 6, 9, 12) [cytosol] | several | - | - | 10856719
Transport of 1-NoNADecanoylglycerophosphocholine, Sn1-Lpc (19:0) | ATP [cytosol] + H2O [cytosol] + 1-Nonadecanoylglycerophosphocholine, Sn1-Lpc (19:0) [cytosol] → ADP [cytosol] + H+ [cytosol] + Pi [cytosol] + 1-Nonadecanoylglycerophosphocholine, Sn1-Lpc (19:0) [extracellular] | several | 7.6.2.2, 7.6.2.1 | ABCB4 or ATP8B1 or ATP8B2 or ABCA1 or ATP10A | 9070263, 11355874, 25947375
Transport of 1-NoNADecanoylglycerophosphocholine, Sn1-Lpc (19:0), Vescicular | 1-Nonadecanoylglycerophosphocholine, Sn1-Lpc (19:0) [extracellular] → 1-Nonadecanoylglycerophosphocholine, Sn1-Lpc (19:0) [cytosol] | several | 7.6.2.2, 7.6.2.1 | - | 10856719
Transport of 1-Eicosenoylglycerophosphocholine (Delta 11) , Sn1-Lpc (20:1) | ATP [cytosol] + H2O [cytosol] + 1-Eicosenoylglycerophosphocholine (Delta 11) ,Sn1-Lpc (20:1) [cytosol] → ADP [cytosol] + H+ [cytosol] + Pi [cytosol] + 1-Eicosenoylglycerophosphocholine (Delta 11) ,Sn1-Lpc (20:1) [extracellular] | several | 7.6.2.2, 7.6.2.1 | ABCB4 or ATP8B1 or ATP8B2 or ABCA1 or ATP10A | 9070263, 11355874, 25947375
transport of 1-Eicosenoylglycerophosphocholine... (cytosol to extracellular) | 1-Eicosenoylglycerophosphocholine (Delta 11) ,Sn1-Lpc (20:1) [extracellular] → 1-Eicosenoylglycerophosphocholine (Delta 11) ,Sn1-Lpc (20:1) [cytosol] | several | 7.6.2.2, 7.6.2.1 | - | 10856719
ABC-type xenobiotic transporter | ATP [cytosol] + H2O [cytosol] + 1-Dihomo-Linolenoylglycerophosphocholine (20:3, Delta 8, 11, 14), Lysopc A C20:3 [cytosol] → ADP [cytosol] + H+ [cytosol] + Pi [cytosol] + 1-Dihomo-Linolenoylglycerophosphocholine (20:3, Delta 8, 11, 14), Lysopc A C20:3 [extracellular] | several | 7.6.2.2, 7.6.2.1 | ABCB4 or ATP8B1 or ATP8B2 or ABCA1 or ATP10A | 9070263, 11355874, 25947375
ABC-type xenobiotic transporter | 1-Dihomo-Linolenoylglycerophosphocholine (20:3, Delta 8, 11, 14), Lysopc A C20:3 [extracellular] → 1-Dihomo-Linolenoylglycerophosphocholine (20:3, Delta 8, 11, 14), Lysopc A C20:3 [cytosol] | several | 7.6.2.2, 7.6.2.1 | - | 10856719
transport of 1-Eicosatetraenoylglycerophosphocholine... (cytosol to extracellular) | ATP [cytosol] + H2O [cytosol] + 1-Eicosatetraenoylglycerophosphocholine (Delta 8, 11, 14, 17), Sn1-Lpc (20:4) [cytosol] → ADP [cytosol] + H+ [cytosol] + Pi [cytosol] + 1-Eicosatetraenoylglycerophosphocholine (Delta 8, 11, 14, 17), Sn1-Lpc (20:4) [extracellular] | several | 7.6.2.2, 7.6.2.1 | ABCB4 or ATP8B1 or ATP8B2 or ABCA1 or ATP10A | 9070263, 11355874, 25947375
ABC-type xenobiotic transporter | 1-Eicosatetraenoylglycerophosphocholine (Delta 8, 11, 14, 17), Sn1-Lpc (20:4) [extracellular] → 1-Eicosatetraenoylglycerophosphocholine (Delta 8, 11, 14, 17), Sn1-Lpc (20:4) [cytosol] | several | 7.6.2.2, 7.6.2.1 | - | 10856719
ABC-type xenobiotic transporter | ATP [cytosol] + H2O [cytosol] + 1-Eicosapentenoylglycerophosphocholine (Delta 5, 8, 11, 14, 17), Sn1-Lpc (20:5) [cytosol] → ADP [cytosol] + H+ [cytosol] + Pi [cytosol] + 1-Eicosapentenoylglycerophosphocholine (Delta 5, 8, 11, 14, 17), Sn1-Lpc (20:5) [extracellular] | several | 7.6.2.2, 7.6.2.1 | ABCB4 or ATP8B1 or ATP8B2 or ABCA1 or ATP10A | 9070263, 11355874, 25947375
ABC-type xenobiotic transporter | 1-Eicosapentenoylglycerophosphocholine (Delta 5, 8, 11, 14, 17), Sn1-Lpc (20:5) [extracellular] → 1-Eicosapentenoylglycerophosphocholine (Delta 5, 8, 11, 14, 17), Sn1-Lpc (20:5) [cytosol] | several | 7.6.2.2, 7.6.2.1 | - | 10856719
transport of 1-Docosatetraenoylglycerophosphocholine... (cytosol to extracellular) | ATP [cytosol] + H2O [cytosol] + 1-Docosatetraenoylglycerophosphocholine (Delta 7, 10, 13, 16), Sn1-Lpc (22:4) [cytosol] → ADP [cytosol] + H+ [cytosol] + Pi [cytosol] + 1-Docosatetraenoylglycerophosphocholine (Delta 7, 10, 13, 16), Sn1-Lpc (22:4) [extracellular] | several | 7.6.2.2, 7.6.2.1 | ABCB4 or ATP8B1 or ATP8B2 or ABCA1 or ATP10A | 9070263, 11355874, 25947375
ABC-type xenobiotic transporter | 1-Docosatetraenoylglycerophosphocholine (Delta 7, 10, 13, 16), Sn1-Lpc (22:4) [extracellular] → 1-Docosatetraenoylglycerophosphocholine (Delta 7, 10, 13, 16), Sn1-Lpc (22:4) [cytosol] | several | 7.6.2.2, 7.6.2.1 | - | 10856719
ABC-type xenobiotic transporter | ATP [cytosol] + H2O [cytosol] + 1-Docosapentenoylglycerophosphocholine (Delta 7, 10, 13, 16, 19), Sn1-Lpc (22:5)-W3 [cytosol] → ADP [cytosol] + H+ [cytosol] + Pi [cytosol] + 1-Docosapentenoylglycerophosphocholine (Delta 7, 10, 13, 16, 19), Sn1-Lpc (22:5)-W3 [extracellular] | several | 7.6.2.2, 7.6.2.1 | ABCB4 or ATP8B1 or ATP8B2 or ABCA1 or ATP10A | 9070263, 11355874, 25947375
ABC-type xenobiotic transporter | 1-Docosapentenoylglycerophosphocholine (Delta 7, 10, 13, 16, 19), Sn1-Lpc (22:5)-W3 [extracellular] → 1-Docosapentenoylglycerophosphocholine (Delta 7, 10, 13, 16, 19), Sn1-Lpc (22:5)-W3 [cytosol] | several | 7.6.2.2, 7.6.2.1 | - | 10856719
ABC-type xenobiotic transporter | ATP [cytosol] + H2O [cytosol] + 1-Docosapentenoylglycerophosphocholine (Delta 4, 7, 10, 13, 16), Sn1-Lpc (22:5)-W6 [cytosol] → ADP [cytosol] + H+ [cytosol] + Pi [cytosol] + 1-Docosapentenoylglycerophosphocholine (Delta 4, 7, 10, 13, 16), Sn1-Lpc (22:5)-W6 [extracellular] | several | 7.6.2.2, 7.6.2.1 | ABCB4 or ATP8B1 or ATP8B2 or ABCA1 or ATP10A | 9070263, 11355874, 25947375
ABC-type xenobiotic transporter | 1-Docosapentenoylglycerophosphocholine (Delta 4, 7, 10, 13, 16), Sn1-Lpc (22:5)-W6 [extracellular] → 1-Docosapentenoylglycerophosphocholine (Delta 4, 7, 10, 13, 16), Sn1-Lpc (22:5)-W6 [cytosol] | several | 7.6.2.2, 7.6.2.1 | - | 10856719
Transport of 1-Lignocericylglycerophosphocholine (24:0), Lysopc A C24 | ATP [cytosol] + H2O [cytosol] + 1-Lignocericylglycerophosphocholine (24:0), Lysopc A C24 [cytosol] → ADP [cytosol] + H+ [cytosol] + Pi [cytosol] + 1-Lignocericylglycerophosphocholine (24:0), Lysopc A C24 [extracellular] | several | 7.6.2.2, 7.6.2.1 | ABCB4 or ATP8B1 or ATP8B2 or ABCA1 or ATP10A | 9070263, 11355874, 25947375
transport of 1-Lignocericylglycerophosphocholine (cytosol to extracellular) | 1-Lignocericylglycerophosphocholine (24:0), Lysopc A C24 [extracellular] → 1-Lignocericylglycerophosphocholine (24:0), Lysopc A C24 [cytosol] | several | 7.6.2.2, 7.6.2.1 | - | 10856719
Transport of 1-Oleoylglycerophosphocholine (Delta 9) | ATP [cytosol] + H2O [cytosol] + 1-Oleoylglycerophosphocholine (Delta 9) [cytosol] → ADP [cytosol] + H+ [cytosol] + Pi [cytosol] + 1-Oleoylglycerophosphocholine (Delta 9) [extracellular] | several | 7.6.2.2, 7.6.2.1 | ABCB4 or ATP8B1 or ATP8B2 or ABCA1 or ATP10A | 9070263, 11355874, 25947375
Transport of 1-Oleoylglycerophosphocholine (Delta 9), Vescicular | 1-Oleoylglycerophosphocholine (Delta 9) [extracellular] → 1-Oleoylglycerophosphocholine (Delta 9) [cytosol] | several | 7.6.2.2, 7.6.2.1 | - | 10856719
Transport of 1-Palmitoleoylglycerophosphocholine (Delta 9) | ATP [cytosol] + H2O [cytosol] + 1-Palmitoleoylglycerophosphocholine (Delta 9) [cytosol] → ADP [cytosol] + H+ [cytosol] + Pi [cytosol] + 1-Palmitoleoylglycerophosphocholine (Delta 9) [extracellular] | several | 7.6.2.2, 7.6.2.1 | ABCB4 or ATP8B1 or ATP8B2 or ABCA1 or ATP10A | 9070263, 11355874, 25947375
Transport of 1-Palmitoleoylglycerophosphocholine (Delta 9), Vescicular | 1-Palmitoleoylglycerophosphocholine (Delta 9) [extracellular] → 1-Palmitoleoylglycerophosphocholine (Delta 9) [cytosol] | several | 7.6.2.2, 7.6.2.1 | - | 10856719
Transport of 1-Stearoylglycerophosphocholine | ATP [cytosol] + H2O [cytosol] + 1-Stearoylglycerophosphocholine [cytosol] → ADP [cytosol] + H+ [cytosol] + Pi [cytosol] + 1-Stearoylglycerophosphocholine [extracellular] | several | 7.6.2.2, 7.6.2.1 | ABCB4 or ATP8B1 or ATP8B2 or ABCA1 or ATP10A | 9070263, 11355874, 25947375
Transport of 1-Stearoylglycerophosphocholine, Vescicular | 1-Stearoylglycerophosphocholine [extracellular] → 1-Stearoylglycerophosphocholine [cytosol] | several | 7.6.2.2, 7.6.2.1 | - | 10856719
Transport of 1-Didecanoylglycerophosphoethanolamine (C12:0 Pe) | ATP [cytosol] + H2O [cytosol] + 1-Didecanoylglycerophosphoethanolamine (C12:0 Pe) [cytosol] → ADP [cytosol] + H+ [cytosol] + Pi [cytosol] + 1-Didecanoylglycerophosphoethanolamine (C12:0 Pe) [extracellular] | several | 7.6.2.1 | ATP11A or ATP11C | 25947375
Transport of 1-Didecanoylglycerophosphoethanolamine (C12:0 Pe), Vescicular | 1-Didecanoylglycerophosphoethanolamine (C12:0 Pe) [extracellular] → 1-Didecanoylglycerophosphoethanolamine (C12:0 Pe) [cytosol] | several | 7.6.2.2, 7.6.2.1 | - | 10856719
Transport of 1-Tridecanoylglycerophosphoethanolamine (C13:0 Pe) | ATP [cytosol] + H2O [cytosol] + 1-Tridecanoylglycerophosphoethanolamine (C13:0 Pe) [cytosol] → ADP [cytosol] + H+ [cytosol] + Pi [cytosol] + 1-Tridecanoylglycerophosphoethanolamine (C13:0 Pe) [extracellular] | several | 7.6.2.1 | ATP11A or ATP11C | 25947375
Transport of 1-Tridecanoylglycerophosphoethanolamine (C13:0 Pe), Vescicular | 1-Tridecanoylglycerophosphoethanolamine (C13:0 Pe) [extracellular] → 1-Tridecanoylglycerophosphoethanolamine (C13:0 Pe) [cytosol] | several | 7.6.2.2, 7.6.2.1 | - | 10856719
Transport of 1-Myristoylglycerophosphoethanolamine (C14:0 Pe) | ATP [cytosol] + H2O [cytosol] + 1-Myristoylglycerophosphoethanolamine (C14:0 Pe) [cytosol] → ADP [cytosol] + H+ [cytosol] + Pi [cytosol] + 1-Myristoylglycerophosphoethanolamine (C14:0 Pe) [extracellular] | several | 7.6.2.1 | ATP11A or ATP11C | 25947375
Transport of 1-Myristoylglycerophosphoethanolamine (C14:0 Pe), Vescicular | 1-Myristoylglycerophosphoethanolamine (C14:0 Pe) [extracellular] → 1-Myristoylglycerophosphoethanolamine (C14:0 Pe) [cytosol] | several | 7.6.2.2, 7.6.2.1 | - | 10856719
Transport of 1-Pentadecanoylglycerophosphoethanolamine (C15:0 Pe) | ATP [cytosol] + H2O [cytosol] + 1-Pentadecanoylglycerophosphoethanolamine (C15:0 Pe) [cytosol] → ADP [cytosol] + H+ [cytosol] + Pi [cytosol] + 1-Pentadecanoylglycerophosphoethanolamine (C15:0 Pe) [extracellular] | several | 7.6.2.1 | ATP11A or ATP11C | 25947375
Transport of 1-Pentadecanoylglycerophosphoethanolamine (C15:0 Pe), Vescicular | 1-Pentadecanoylglycerophosphoethanolamine (C15:0 Pe) [extracellular] → 1-Pentadecanoylglycerophosphoethanolamine (C15:0 Pe) [cytosol] | several | 7.6.2.2, 7.6.2.1 | - | 10856719
Transport of 1-Hexadecenoylglycerophosphoethanolamine (C16:1 Pe, Delta 9) | ATP [cytosol] + H2O [cytosol] + 1-Hexadecenoylglycerophosphoethanolamine (C16:1 Pe, Delta 9) [cytosol] → ADP [cytosol] + H+ [cytosol] + Pi [cytosol] + 1-Hexadecenoylglycerophosphoethanolamine (C16:1 Pe, Delta 9) [extracellular] | several | 7.6.2.1 | ATP11A or ATP11C | 25947375
transport of 1-Hexadecenoylglycerophosphoethanolamine (cytosol to extracellular) | 1-Hexadecenoylglycerophosphoethanolamine (C16:1 Pe, Delta 9) [extracellular] → 1-Hexadecenoylglycerophosphoethanolamine (C16:1 Pe, Delta 9) [cytosol] | several | 7.6.2.2, 7.6.2.1 | - | 10856719
Transport of 1-Heptadecanoylglycerophosphoethanolamine (C17:0 Pe) | ATP [cytosol] + H2O [cytosol] + 1-Heptadecanoylglycerophosphoethanolamine (C17:0 Pe) [cytosol] → ADP [cytosol] + H+ [cytosol] + Pi [cytosol] + 1-Heptadecanoylglycerophosphoethanolamine (C17:0 Pe) [extracellular] | several | 7.6.2.1 | ATP11A or ATP11C | 25947375
Transport of 1-Heptadecanoylglycerophosphoethanolamine (C17:0 Pe), Vescicular | 1-Heptadecanoylglycerophosphoethanolamine (C17:0 Pe) [extracellular] → 1-Heptadecanoylglycerophosphoethanolamine (C17:0 Pe) [cytosol] | several | 7.6.2.2, 7.6.2.1 | - | 10856719
1-Eicosatrienoylglycerophosphoethanolamine (Delta 11, 14, 17), Lpe (20:3) | ATP [cytosol] + H2O [cytosol] + 1-Eicosatrienoylglycerophosphoethanolamine (Delta 11, 14, 17), Lpe (20:3) [cytosol] → ADP [cytosol] + H+ [cytosol] + Pi [cytosol] + 1-Eicosatrienoylglycerophosphoethanolamine (Delta 11, 14, 17), Lpe (20:3) [extracellular] | several | 7.6.2.1 | ATP11A or ATP11C | 25947375
transport of 1-Eicosatrienoylglycerophosphoethanolami... (cytosol to extracellular) | 1-Eicosatrienoylglycerophosphoethanolamine (Delta 11, 14, 17), Lpe (20:3) [extracellular] → 1-Eicosatrienoylglycerophosphoethanolamine (Delta 11, 14, 17), Lpe (20:3) [cytosol] | several | 7.6.2.2, 7.6.2.1 | - | 10856719
transport of 1-Docosahexenoylglyceroethanolamine... (cytosol to extracellular) | ATP [cytosol] + H2O [cytosol] + 1-Docosahexenoylglyceroethanolamine (Delta 4, 7, 10, 13, 16, 19), Lpe (22:6) [cytosol] → ADP [cytosol] + H+ [cytosol] + Pi [cytosol] + 1-Docosahexenoylglyceroethanolamine (Delta 4, 7, 10, 13, 16, 19), Lpe (22:6) [extracellular] | several | 7.6.2.1 | ATP11A or ATP11C | 25947375
ABC-type xenobiotic transporter | 1-Docosahexenoylglyceroethanolamine (Delta 4, 7, 10, 13, 16, 19), Lpe (22:6) [extracellular] → 1-Docosahexenoylglyceroethanolamine (Delta 4, 7, 10, 13, 16, 19), Lpe (22:6) [cytosol] | several | 7.6.2.2, 7.6.2.1 | - | 10856719
Transport of 2-Linoleoylglycerophosphoethanolamine | ATP [cytosol] + H2O [cytosol] + 2-Linoleoylglycerophosphoethanolamine [cytosol] → ADP [cytosol] + H+ [cytosol] + Pi [cytosol] + 2-Linoleoylglycerophosphoethanolamine [extracellular] | several | 7.6.2.1 | ATP11A or ATP11C | 25947375
Transport of 2-Linoleoylglycerophosphoethanolamine, Vescicular | 2-Linoleoylglycerophosphoethanolamine [extracellular] → 2-Linoleoylglycerophosphoethanolamine [cytosol] | several | 7.6.2.2, 7.6.2.1 | - | 10856719
Transport of 1-Arachidonoyl-Sn-Glycero-3-Phosphoethanolamine | ATP [cytosol] + H2O [cytosol] + 1-Arachidonoyl-Sn-Glycero-3-Phosphoethanolamine [cytosol] → ADP [cytosol] + H+ [cytosol] + Pi [cytosol] + 1-Arachidonoyl-Sn-Glycero-3-Phosphoethanolamine [extracellular] | several | 7.6.2.1 | ATP11A or ATP11C | 25947375
Transport of 1-Arachidonoyl-Sn-Glycero-3-Phosphoethanolamine, Vescicular | 1-Arachidonoyl-Sn-Glycero-3-Phosphoethanolamine [extracellular] → 1-Arachidonoyl-Sn-Glycero-3-Phosphoethanolamine [cytosol] | several | 7.6.2.2, 7.6.2.1 | - | 10856719
Transport of 1-Dihomo-Linolenoylglycerophosphoethanolamine (20:3, Delta 8, 11, 14) | ATP [cytosol] + H2O [cytosol] + 1-Dihomo-Linolenoylglycerophosphoethanolamine (20:3, Delta 8, 11, 14) [cytosol] → ADP [cytosol] + H+ [cytosol] + Pi [cytosol] + 1-Dihomo-Linolenoylglycerophosphoethanolamine (20:3, Delta 8, 11, 14) [extracellular] | several | 7.6.2.1 | ATP11A or ATP11C | 25947375
ABC-type xenobiotic transporter | 1-Dihomo-Linolenoylglycerophosphoethanolamine (20:3, Delta 8, 11, 14) [extracellular] → 1-Dihomo-Linolenoylglycerophosphoethanolamine (20:3, Delta 8, 11, 14) [cytosol] | several | 7.6.2.2, 7.6.2.1 | - | 10856719
Transport of 1-Linoleoylglycerophosphoethanolamine (Delta 9, 12) | ATP [cytosol] + H2O [cytosol] + 1-Linoleoylglycerophosphoethanolamine (Delta 9,12) [cytosol] → ADP [cytosol] + H+ [cytosol] + Pi [cytosol] + 1-Linoleoylglycerophosphoethanolamine (Delta 9,12) [extracellular] | several | 7.6.2.1 | ATP11A or ATP11C | 25947375
Transport of 1-Linoleoylglycerophosphoethanolamine (Delta 9, 12), Vescicular | 1-Linoleoylglycerophosphoethanolamine (Delta 9,12) [extracellular] → 1-Linoleoylglycerophosphoethanolamine (Delta 9,12) [cytosol] | several | 7.6.2.2, 7.6.2.1 | - | 10856719
Transport of 1-Palmitoylglycerophosphoethanolamine | ATP [cytosol] + H2O [cytosol] + 1-Palmitoylglycerophosphoethanolamine [cytosol] → ADP [cytosol] + H+ [cytosol] + Pi [cytosol] + 1-Palmitoylglycerophosphoethanolamine [extracellular] | several | 7.6.2.1 | ATP11A or ATP11C | 25947375
Transport of 1-Palmitoylglycerophosphoethanolamine, Vescicular | 1-Palmitoylglycerophosphoethanolamine [extracellular] → 1-Palmitoylglycerophosphoethanolamine [cytosol] | several | 7.6.2.1 | - | 10856719
Transport of 1-Oleoylglycerophosphoethanolamine (Delta 9) | ATP [cytosol] + H2O [cytosol] + 1-Oleoylglycerophosphoethanolamine (Delta 9) [cytosol] → ADP [cytosol] + H+ [cytosol] + Pi [cytosol] + 1-Oleoylglycerophosphoethanolamine (Delta 9) [extracellular] | several | 7.6.2.1 | ATP11A or ATP11C | 25947375
Transport of 1-Oleoylglycerophosphoethanolamine (Delta 9), Vescicular | 1-Oleoylglycerophosphoethanolamine (Delta 9) [extracellular] → 1-Oleoylglycerophosphoethanolamine (Delta 9) [cytosol] | several | 7.6.2.1 | - | 10856719
Transport of 1-Palmitoylglycerophosphocholine | ATP [cytosol] + H2O [cytosol] + 1-Palmitoylglycerophosphocholine [cytosol] → ADP [cytosol] + H+ [cytosol] + Pi [cytosol] + 1-Palmitoylglycerophosphocholine [extracellular] | several | 7.6.2.2, 7.6.2.1 | ABCB4 or ATP8B1 or ATP8B2 or ABCA1 or ATP10A | 9070263, 11355874, 25947375
Transport of 1-Palmitoylglycerophosphocholine, Vescicular | 1-Palmitoylglycerophosphocholine [extracellular] → 1-Palmitoylglycerophosphocholine [cytosol] | several | 7.6.2.2, 7.6.2.1 | - | 10856719
Transport of 1-Stearoylglycerophosphoethanolamine | ATP [cytosol] + H2O [cytosol] + 1-Stearoylglycerophosphoethanolamine [cytosol] → ADP [cytosol] + H+ [cytosol] + Pi [cytosol] + 1-Stearoylglycerophosphoethanolamine [extracellular] | several | 7.6.2.1 | ATP11A or ATP11C | 25947375
Transport of 1-Stearoylglycerophosphoethanolamine, Vescicular | 1-Stearoylglycerophosphoethanolamine [extracellular] → 1-Stearoylglycerophosphoethanolamine [cytosol] | several | 7.6.2.1 | - | 10856719
Facilitated Diffusion via Aquaporin into Extracellular Space | methylamine [cytosol] ⇌ methylamine [extracellular] | several | 7.6.2.2 | AQP8 | 15948717
Rh (methylamine) | H+ [cytosol] + methylamine [extracellular] ⇌ H+ [extracellular] + methylamine [cytosol] | several | - | RHBG or RHCG | -
Uptake via Octn2 Transporter into Extracellular Space | hexadecenoylcarnitine(9) [extracellular] + Na+ [extracellular] → hexadecenoylcarnitine(9) [cytosol] + Na+ [cytosol] | several | - | SLC1A5 or SLC22A5 | 9685390, 11306651
Passive Diffusion into Extracellular Space | hexadecenoylcarnitine(9) [cytosol] ⇌ hexadecenoylcarnitine(9) [extracellular] | several | - | - | 26037250
Transport As Vitamin D | calcitriol [extracellular] → calcitriol [cytosol] | several | - | SCARB1 or CD36 | -
Assumed Passive Diffusion into Extracellular Space | calcitriol [cytosol] → calcitriol [extracellular] | several | - | - | -